One subsystem of AGORA2 Eubacterium ramulus ATCC 29099, a genome-scale metabolic model of Eubacterium ramulus ATCC 29099, version 2.01: 18 reactions and 21 genes.

- N(2)-acetyl-L-ornithine + 2-Oxoglutarate ⇌ 2-acetamido-5-oxopentanoate + L-glutamate in the cytosol. acetylornithine transaminase (EC 2.6.1.11), encoded by g.208433.CDS.285.
- ATP + L-glutamate → ADP + L-Glutamate 5-phosphate in the cytosol. glutamate 5-kinase (EC 2.7.2.11), encoded by g.208433.CDS.180.
- L-Glutamate 5-phosphate + H+ + NADPH ⇌ L-Glutamate 5-semialdehyde + NADP+ + phosphate in the cytosol. Glutamate-5-semialdehyde dehydrogenase, reversible (EC 1.2.1.41), encoded by g.208433.CDS.2687.
- N(2)-acetyl-L-ornithine + L-glutamate ⇌ N-acetyl-L-glutamate(2-) + Ornithine in the cytosol. ornithine transacetylase (EC 2.3.1.35), encoded by g.208433.CDS.41.
- N-acetyl-L-glutamate(2-) + ATP → N-acetyl-L-gamma-glutamyl phosphate(3-) + ADP in the cytosol. acetylglutamate kinase (EC 2.7.2.8), encoded by g.208433.CDS.867 or g.208433.CDS.66.
- Allophanate + H2O + 3 H+ → 2 CO2 + 2 Ammonium in the cytosol. allophanate hydrolase (EC 3.5.1.54), encoded by g.208433.CDS.1269 and g.208433.CDS.1183.
- 4-Guanidinobutanamide + H2O → 4-Guanidinobutanoate + Ammonium in the cytosol. amidase (EC 3.5.1.4), encoded by g.208433.CDS.289.
- H2O + 2-Phenylacetamide → Ammonium + phenylacetate in the cytosol. amidase (EC 3.5.1.4), encoded by g.208433.CDS.289.
- Acetamide + H2O → Acetate + Ammonium in the cytosol. amidase (EC 3.5.1.4), encoded by g.208433.CDS.289.
- Acrylamide + H2O → acrylate + Ammonium in the cytosol. amidase (EC 3.5.1.4), encoded by g.208433.CDS.289.
- L-arginine + H2O → L-citrulline + Ammonium in the cytosol. Arginine deiminase (EC 3.5.3.6), encoded by g.208433.CDS.2187.
- L-arginine + H+ → agmatinium(2+) + CO2 in the cytosol. arginine decarboxylase (EC 4.1.1.19), encoded by g.208433.CDS.2852.
- ATP + CO2 + Ammonium → ADP + Carbamoyl phosphate + 2 H+ in the cytosol. Carbamate kinase, encoded by g.208433.CDS.1098 or g.208433.CDS.1789 or g.208433.CDS.1946.
- 2-Oxoglutarate + erythro-4-hydroxy-L-glutamate(1-) → 4-hydroxy-2-oxoglutarate(2-) + L-glutamate in the cytosol. L-Erythro-4-Hydroxyglutamate:2-Oxoglutarate Aminotransferase (EC 2.6.1.1), encoded by g.208433.CDS.2041 or g.208433.CDS.846 or g.208433.CDS.3118 or g.208433.CDS.758.
- 5-Methylthioadenosine + H2O → 5-Methylthio-D-ribose + Adenine in the cytosol. methylthioadenosine nucleosidase (EC 3.2.2.16), encoded by g.208433.CDS.1705 and g.208433.CDS.1705.
- 5-Methylthio-5-deoxy-D-ribose 1-phosphate ⇌ 5-Methylthio-5-deoxy-D-ribulose 1-phosphate in the cytosol. 5-Methylthioribose-1-Phosphate Isomerase (EC 5.3.1.23), encoded by g.208433.CDS.1606.
- NADP+ + L-proline ⇌ 1-Pyrroline-5-carboxylate + 2 H+ + NADPH in the cytosol. L-ProlineNADP+ 5-oxidoreductase (EC 1.5.1.2), encoded by g.208433.CDS.2136.
- NAD+ + L-proline → 1-Pyrroline-5-carboxylate + 2 H+ + NADH in the cytosol. L-ProlineNAD+ 5-Oxidoreductase (EC 1.5.1.2, 1.5.99.8), encoded by g.208433.CDS.2136.

Subsystem: Arginine and proline metabolism